One subsystem of Draft network from reut st, a genome-scale metabolic model of Ralstonia pseudosolanacearum GMI1000: 10 reactions and 12 genes.
The model file names no subsystems; reactions are grouped by the subsystem or pathway that their identifiers have in BiGG, VMH, KEGG or MetaCyc, so a group may be only a fragment of its pathway.

1. hydroxyethylthiazole kinase, EC 2.7.1.50
   ATP + 5 2 Hydroxyethyl 4 methylthiazole → H + 4 Methyl 5 2 phosphoethyl thiazole + ADP  (cytosol)
   Genes: NOGPR

2. thiamine-phosphate diphosphorylase, EC 2.5.1.3
   2 Methyl 4 amino 5 hydroxymethylpyrimidine diphosphate + 4 Methyl 5 2 phosphoethyl thiazole → Thiamin_monophosphate + Diphosphate  (cytosol)
   Genes: RSc0108

3. thiamine-phosphate kinase, EC 2.7.4.16
   Thiamin_monophosphate + H + ATP → Thiamine_diphosphate + ADP  (cytosol)
   Genes: RSc2768

4. 2-oxoglutarate decarboxylase, EC 4.1.1.71
   2_Oxoglutarate + H + Thiamine_diphosphate → Succinate + CO2  (cytosol)
   Genes: NOGPR

5. thiamin pyrophosphatase, EC 3.6.1.15
   H2O + Thiamine_diphosphate → 2 H + Phosphate + Thiamin_monophosphate  (cytosol)
   Genes: RSc2160

6. phosphatase, EC 3.1.3.-
   Phosphate + Thiamin ⇌ Thiamin_monophosphate + H2O  (cytosol)
   Genes: (RSc0523) or (RSc1042) or (RSc1539) or (RSc0897) or (no_ortholog)

7. thiamine biosynthesis protein
   Aminoimidazole_ribotide → 4 Amino 5 hydroxymethyl 2 methylpyrimidine  (cytosol)
   Genes: RSc0113

8. hydroxymethylpyrimi dine kinase (ATP), EC 2.7.1.49
   4 Amino 5 hydroxymethyl 2 methylpyrimidine + ATP → ADP + H + 4 Amino 2 methyl 5 phosphomethylpyrimidine  (cytosol)
   Genes: RSc0100

9. phosphomethylpyrimidine kinase, EC 2.7.4.7
   H + 4 Amino 2 methyl 5 phosphomethylpyrimidine + ATP → ADP + 2 Methyl 4 amino 5 hydroxymethylpyrimidine diphosphate  (cytosol)
   Genes: no_ortholog

10. glycine oxidase, EC 1.4.3.19
   Glycine → Iminoglycine + H2 + H  (cytosol)
   Genes: RSc0112

Subsystem: Thiamine Metabolism